Glutamate metabolism in an organism or community that the file does not name
Subsystem of 31800 (SBRG/Pseudomonas_putida_GEMs), a genome-scale metabolic model of an organism or community that the file does not name. It holds 6 reactions and 9 genes.
The model file names no subsystems; reactions are grouped by the subsystem or pathway that their identifiers have in BiGG, VMH, KEGG or MetaCyc, so a group may be only a fragment of its pathway.

reaction | equation | compartment | EC | gene rule | PMID
glutaminase | L-Glutamine + H2O → L-Glutamate + Ammonium | compartment p | 3.5.1.2 | ansB | -
glutamine synthetase | ATP + L-Glutamate + Ammonium → ADP + L-Glutamine + H+ + Phosphate | cytosol | 6.3.1.2 | PP_5046 | -
glutamyl tRNA Gln amidotransferase | ATP + L-Glutamine + L-Glutamyl-tRNA(Gln) + H2O → ADP + L-Glutaminyl-tRNA(Gln) + L-Glutamate + H+ + Phosphate | cytosol | 6.3.5.7 | PP_0930 and PP_0931 and PP_0932 | -
glutamate dehydrogenase NADP | L-Glutamate + H2O + NADP+ ⇌ 2-Oxoglutarate + H+ + NADPH + Ammonium | cytosol | 1.4.1.4 | PP_0675 | -
glutamate synthase NADPH | 2-Oxoglutarate + L-Glutamine + H+ + NADPH → 2 L-Glutamate + NADP+ | cytosol | 1.4.1.13 | PP_5075 and PP_5076 | -
Glutaminase | L-Glutamine + H2O → L-Glutamate + Ammonium | cytosol | 1.4.1.13, 1.4.7.1, 3.5.1.2 | 12633_03452 | -